Nitrogen cycle - Macrococcus psychrotolerans
KEGG pathway mpsh01310
Organism: Macrococcus psychrotolerans (Prokaryotes > Bacteria > Bacilli > Macrococcus)
Genes are placed on KEGG's reference pathway by orthology. The organism may not use every step.
Only part of this genome's gene assignments is listed here.
Class: Pathway map

This map is essentially the same as map00910 Nitrogen metabolism, but an emphasis here is how chemical compounds are transformed as a biogeochemical cycle and how different microorganisms are involved in specific transformation processes represented by KEGG module M numbers. They include: nitrogen fixation of converting atmospheric nitrogen to ammonia by diazotrophs, such as Rhizobium and Klebsiella, nitrification or oxidation of ammonia to nitrite and nitrate by denitrifying bacteria, such as Nitrosospira, denitrification or reduction of nitrate ultimately to molecular nitrogen by denitrifying bacteria, such as Pseudomonas, dissimilatory nitrate reduction from nitrate to ammonia by many bacteria including Enterobacteria, and annamox or anaerobic ammonium oxidation for conversion of nitrite and ammonium ion directly to molecular nitrogen by certain Planctomycetota. In the nitrogen cycle, eukaryotes are involved only in the energy-consuming assimilatory nitrate reduction. More details of organism groups responsible for each transformation step can be viewed from Taxonomy mapping.

Dissimilatory nitrate reduction, nitrate => ammonia (module M00530, partly present)
Step 1: Nitrate => Nitrite. Nitrite + Acceptor + H2O <=> Nitrate + Reduced acceptor (R00798, EC 1.7.99.-). Catalysed by nitrate reductase / nitrite oxidoreductase, alpha subunit: QA539_00785; nitrate reductase / nitrite oxidoreductase, beta subunit: narH (QA539_00790); nitrate reductase gamma subunit: narI (QA539_00800). Alternatively: Nitrate + Hydroquinone <=> Nitrite + Quinone + H2O (R09497, EC 1.7.5.1). Catalysed by nitrate reductase / nitrite oxidoreductase, alpha subunit: QA539_00785; nitrate reductase / nitrite oxidoreductase, beta subunit: narH; nitrate reductase gamma subunit: narI.
Step 2: Nitrite => Ammonia. Ammonia + 3 NAD+ + 2 H2O <=> Nitrite + 3 NADH + 3 H+ (R00787, EC 1.7.1.4). Catalysed by nitrite reductase [NAD(P)H] small subunit: nirD (QA539_07010); nitrite reductase [NAD(P)H] large subunit: nirB (QA539_07015).
